Glycolysis / Gluconeogenesis in Jonquetella anthropi E3_33 E1
Subsystem of 645512.3 (emmamglass/ProbioticsAndWomensHealth), a genome-scale metabolic model of Jonquetella anthropi E3_33 E1. It holds 17 reactions and 26 genes.
The model file names no subsystems; reactions are grouped by the subsystem or pathway that their identifiers have in BiGG, VMH, KEGG or MetaCyc, so a group may be only a fragment of its pathway.
Identifiers like aco:Amico_1583 are KEGG genes, often of other species, which seem to stand in for this genome's matching genes.

reaction | equation | compartment | EC | gene rule | PMID
Enzyme N6-(Dihydrolipoyl)Lysine:Nad+ Oxidoreductase; Dihydrolipoyl Dehydrogenase | Dihydrolipoamide-E + NAD <=> Enzyme N6-(lipoyl)lysine + NADH + H+ | cytosol | 1.8.1.4 | aco:Amico_1583 | -
Phosphoglucomutase | Glucose-1-phosphate <=> D-glucose-6-phosphate | cytosol | 5.4.2.2, 5.4.2.5 | salx:SALLE_v1c03860 or aco:Amico_0419 | -
Acetate--Coa Ligase (Adp-Forming) | ATP + CoA + Acetate <=> ADP + Phosphate + Acetyl-CoA | cytosol | 6.2.1.13 | shc:Shell_1213 or tag:Tagg_0726 | -
pyruvate synthase | CoA + Pyruvate + 2 Oxidizedferredoxin <=> CO2 + Acetyl-CoA + H+ + 2 Reducedferredoxin | cytosol | 1.2.7.-, 1.2.7.1 | aco:Amico_1077 or aco:Amico_0796 or aco:Amico_0795 or cow:Calow_0914 or aco:Amico_1017 or tli:Tlie_0883 | -
DIHYDLIPACETRANS-RXN | Acetyl-CoA + Dihydrolipoamide <=> S-Acetyldihydrolipoamide + CoA | cytosol | 2.3.1.12 | vmo:VMUT_1161 | -
ALCOHOL-DEHYDROG-RXN | Ethanol + NAD <=> NADH + H+ + Acetaldehyde | cytosol | 1.1.1.1, 1.1.1.71 | mta:Moth_1911 or llr:llh_4810 | -
ATP:alpha-D-glucose 6-phosphotransferase | ALPHA-D-GLUCOSE + ATP <=> 6-O-phosphonato-alpha-D-glucopyranose + ADP + H+ | cytosol | 2.7.1.1, 2.7.1.2 | jas:FJQ89_01375 or pbh:AAW51_3022 or mvd:AWU67_01550 | -
Glucokinase | beta-D-Glucose + ATP <=> beta-D-Glucose 6-phosphate + ADP + H+ | cytosol | 2.7.1.1, 2.7.1.2 | jas:FJQ89_01375 or pbh:AAW51_3022 or mvd:AWU67_01550 | -
3-PGK | 3-Phosphoglycerate + ATP <=> ADP + 1,3-Bisphospho-D-glycerate | cytosol | 2.7.2.3 | amo:Anamo_0864 | -
3-phosphoglyceraldehyde dehydrogenase | NAD + Phosphate + Glyceraldehyde3-phosphate <=> 1,3-Bisphospho-D-glycerate + NADH + H+ | cytosol | 1.2.1.12, 1.2.1.59 | tli:Tlie_0995 | -
2-Phospho-D-glycerate 2,3-phosphomutase | 3-Phosphoglycerate <=> 2-Phospho-D-glycerate | cytosol | 5.4.2.1, 5.4.2.11, 5.4.2.12 | pbor:BSF38_10033 | -
14-3-2-protein | 2-Phospho-D-glycerate <=> H2O + Phosphoenolpyruvate | cytosol | 4.2.1.11 | aco:Amico_0589 | -
ATP:pyruvate 2-O-phosphotransferase | ADP + Phosphoenolpyruvate + H+ <=> ATP + Pyruvate | cytosol | 2.7.1.40 | tai:Taci_0833 | -
D-fructose 1,6-diphosphatase | 1,6-di-O-phosphonato-beta-D-fructofuranose + H2O <=> Phosphate + 6-O-phosphonato-beta-D-fructofuranose | cytosol | 3.1.3.11 | aco:Amico_1047 | -
6-phosphofructokinase | ATP + 6-O-phosphonato-beta-D-fructofuranose <=> ADP + H+ + 1,6-di-O-phosphonato-beta-D-fructofuranose | cytosol | 2.7.1.11 | amo:Anamo_0574 | -
1,6-Diphosphofructose aldolase | 1,6-di-O-phosphonato-beta-D-fructofuranose <=> Glycerone-phosphate + Glyceraldehyde3-phosphate | cytosol | 4.1.2.13 | carc:NY10_2249 | -
Triosephosphate Isomerase | Glyceraldehyde3-phosphate <=> Glycerone-phosphate | cytosol | 5.3.1.1 | din:Selin_0130 | -